Arginine and proline metabolism in Helicobacter cetorum MIT 99-5656
Subsystem of KBase model GCF_000259275.1, a genome-scale metabolic model of Helicobacter cetorum MIT 99-5656. It holds 11 reactions and 5 genes.
The model file names no subsystems; reactions are grouped by the subsystem or pathway that their identifiers have in BiGG, VMH, KEGG or MetaCyc, so a group may be only a fragment of its pathway.

- L-Glutamate5-semialdehyde => H2O + H+ + 1-Pyrroline-5-carboxylate in the cytosol. L-glutamate 5-semialdehyde dehydratase (spontaneous), no gene assigned.
- FAD + L-Proline <=> FADH2 + 1-Pyrroline-5-carboxylate in the cytosol. Proline dehydrogenase (EC 1.5.99.8), encoded by HCD_RS03705.
- NADP + L-Proline <=> NADPH + 2 H+ + 1-Pyrroline-5-carboxylate in the cytosol. L-Proline:NADP+ 5-oxidoreductase (EC 1.5.1.2), encoded by HCD_RS07835.
- NAD + L-Proline <=> NADH + 2 H+ + 1-Pyrroline-5-carboxylate in the cytosol. L-Proline:NAD+ 5-oxidoreductase (EC 1.5.1.2), encoded by HCD_RS07835.
- L-Arginine + H+ => CO2 + Agmatine in the cytosol. L-arginine carboxy-lyase (agmatine-forming) (EC 4.1.1.19), encoded by HCD_RS07245.
- H2O + Agmatine => NH3 + N-Carbamoylputrescine in the cytosol. Agmatine iminohydrolase (EC 3.5.3.12), encoded by HCD_RS08545.
- H2O + L-Arginine <=> Ornithine + Urea in the cytosol. L-Arginine amidinohydrolase (EC 3.5.3.1), encoded by HCD_RS04800.
- Ornithine + H+ => CO2 + Putrescine in the cytosol. L-ornithine carboxy-lyase (putrescine-forming) (EC 4.1.1.17), no gene assigned.
- FAD + trans-4-Hydroxy-L-proline <=> FADH2 + 3-Hydroxy-L-1-pyrroline-5-carboxylate in the cytosol. trans-4-Hydroxy-L-proline:(acceptor) oxidoreductase (EC 1.5.-.-), encoded by HCD_RS03705.
- H2O + NAD + L-Glutamate5-semialdehyde => NADH + L-Glutamate + 2 H+ in the cytosol. L-Glutamate 5-semialdehyde:NAD+ oxidoreductase (EC 1.2.1.88, 1.5.1.12), encoded by HCD_RS03705.
- NH3 + L-Proline => Ornithine in the cytosol. L-ornithine ammonia-lyase (cyclizing; L-proline-forming) (EC 4.3.1.12), no gene assigned.